AGORA2 Prevotella nigrescens ATCC 33563: Fatty acid synthesis
Organism: Prevotella nigrescens ATCC 33563
102 reactions and 7 genes.
Reactions are grouped by the subsystem they have in other AGORA2 strains.

1. enoyl-[acyl-carrier-protein] reductase (NADH) (n-C10:0), EC 1.3.1.9
   H+ + NADH + trans-Dec-2-enoyl-[acyl-carrier protein] → Decanoyl-ACP (n-C10:0ACP) + NAD+  (cytoplasm)
   Genes: g.28899.CDS.603
   MetaNetX MNXR68768

2. 3-oxoacyl-[acyl-carrier-protein] synthase (n-C12:0), EC 2.3.1.41
   Decanoyl-ACP (n-C10:0ACP) + H+ + Malonyl-[acyl-carrier protein] → 3-Oxododecanoyl-[acyl-carrier protein] + acyl carrier protein + CO2  (cytoplasm)
   Genes: g.28899.CDS.1277 and g.28899.CDS.432
   MetaNetX MNXR81381

3. 3-oxoacyl-[acyl-carrier-protein] reductase (n-C12:0), EC 1.1.1.100
   3-Oxododecanoyl-[acyl-carrier protein] + H+ + NADPH ⇌ (R)-3-Hydroxydodecanoyl-[acyl-carrier protein] + NADP+  (cytoplasm)
   Genes: g.28899.CDS.2089
   MetaNetX MNXR68184

4. Fatty-acyl-ACP synthase (n-C14:0ACP), reversed
   acyl carrier protein + CO2 + H2O + Myristoyl-ACP (n-C14:0ACP) + 2 NADP+ → Dodecanoyl-ACP (n-C12:0ACP) + 3 H+ + Malonyl-[acyl-carrier protein] + 2 NADPH  (cytoplasm)
   MetaNetX MNXR55397

5. 3-oxoacyl-[acyl-carrier-protein] synthase (n-C14:0), EC 2.3.1.41
   Dodecanoyl-ACP (n-C12:0ACP) + H+ + Malonyl-[acyl-carrier protein] → 3-Oxotetradecanoyl-[acyl-carrier protein] + acyl carrier protein + CO2  (cytoplasm)
   Genes: g.28899.CDS.1277 and g.28899.CDS.432
   MetaNetX MNXR81382

6. 3-oxoacyl-[acyl-carrier-protein] reductase (n-C14:0), EC 1.1.1.100
   3-Oxotetradecanoyl-[acyl-carrier protein] + H+ + NADPH ⇌ (R)-3-Hydroxytetradecanoyl-[acyl-carrier protein] + NADP+  (cytoplasm)
   Genes: g.28899.CDS.2089
   MetaNetX MNXR68185

7. 3-oxoacyl-[acyl-carrier-protein] synthase (n-C10:0), EC 2.3.1.41
   H+ + Malonyl-[acyl-carrier protein] + Octanoyl-ACP (n-C8:0ACP) → 3-Oxodecanoyl-[acyl-carrier protein] + acyl carrier protein + CO2  (cytoplasm)
   Genes: g.28899.CDS.1277 and g.28899.CDS.432
   MetaNetX MNXR81380

8. 3-oxoacyl-[acyl-carrier-protein] reductase (n-C10:0), EC 1.1.1.100
   3-Oxodecanoyl-[acyl-carrier protein] + H+ + NADPH ⇌ (R)-3-Hydroxydecanoyl-[acyl-carrier protein] + NADP+  (cytoplasm)
   Genes: g.28899.CDS.2089
   MetaNetX MNXR68183

9. 10-methyl-undecanoyl-ACPmalonyl-[acyl-carrier-protein] C-acyltransferase (decarboxylating), EC 2.3.1.41
   10-methyl-undecanoyl-ACP + H+ + Malonyl-[acyl-carrier protein] → 12-methyl-3-oxo-tridecanoyl-ACP + acyl carrier protein + CO2  (cytoplasm)
   Genes: g.28899.CDS.432 and g.28899.CDS.1277
   MetaNetX MNXR47572

10. 12-methyl-3-oxo-tridecanoyl-ACPNADP+ oxidoreductase, EC 1.1.1.100
   12-methyl-3-oxo-tridecanoyl-ACP + H+ + NADPH ⇌ 12-methyl-3-hydroxy-tridecanoyl-ACP + NADP+  (cytoplasm)
   Genes: g.28899.CDS.2089
   MetaNetX MNXR27700

11. 10-methyl-dodecanoyl-ACPmalonyl-[acyl-carrier-protein] C-acyltransferase (decarboxylating), EC 2.3.1.41
   10-methyl-dodecanoyl-ACP + H+ + Malonyl-[acyl-carrier protein] → 12-methyl-3-oxo-tetra-decanoyl-ACP + acyl carrier protein + CO2  (cytoplasm)
   Genes: g.28899.CDS.432 and g.28899.CDS.1277
   MetaNetX MNXR47558

12. 12-methyl-3-oxo-tetra-decanoyl-ACPNADP+ oxidoreductase, EC 1.1.1.100
   12-methyl-3-oxo-tetra-decanoyl-ACP + H+ + NADPH ⇌ 12-methyl-3-hydroxy-tetra-decanoyl-ACP + NADP+  (cytoplasm)
   Genes: g.28899.CDS.2089
   MetaNetX MNXR27650

13. 12-methyl-3-hydroxy-tetra-decanoyl-ACP hydro-lyase, EC 4.2.1.59
   12-methyl-3-hydroxy-tetra-decanoyl-ACP → 12-methyl-trans-tetra-dec-2-enoyl-ACP + H2O  (cytoplasm)
   MetaNetX MNXR27651

14. 12-methyl-trans-tetra-dec-2-enoyl-ACPNAD+ oxidoreductase (A-specific), EC 1.3.1.9
   12-methyl-trans-tetra-dec-2-enoyl-ACP + H+ + NADH → 12-methyl-tetra-decanoyl-ACP + NAD+  (cytoplasm)
   Genes: g.28899.CDS.603
   MetaNetX MNXR27711

15. 12-methyl-tetra-decanoyl-ACPmalonyl-[acyl-carrier-protein] C-acyltransferase (decarboxylating), EC 2.3.1.41
   12-methyl-tetra-decanoyl-ACP + H+ + Malonyl-[acyl-carrier protein] → 14-methyl-3-oxo-hexa-decanoyl-ACP + acyl carrier protein + CO2  (cytoplasm)
   Genes: g.28899.CDS.432 and g.28899.CDS.1277
   MetaNetX MNXR47559

16. 14-methyl-3-oxo-hexa-decanoyl-ACPNADP+ oxidoreductase, EC 1.1.1.100
   14-methyl-3-oxo-hexa-decanoyl-ACP + H+ + NADPH ⇌ 14-methyl-3-hydroxy-hexa-decanoyl-ACP + NADP+  (cytoplasm)
   Genes: g.28899.CDS.2089
   MetaNetX MNXR27654

17. 14-methyl-3-hydroxy-hexa-decanoyl-ACP hydro-lyase, EC 4.2.1.59
   14-methyl-3-hydroxy-hexa-decanoyl-ACP → 14-methyl-trans-hexa-dec-2-enoyl-ACP + H2O  (cytoplasm)
   MetaNetX MNXR27655

18. 14-methyl-trans-hexa-dec-2-enoyl-ACPNAD+ oxidoreductase (A-specific), EC 1.3.1.9
   14-methyl-trans-hexa-dec-2-enoyl-ACP + H+ + NADH → 14-methyl-hexa-decanoyl-ACP + NAD+  (cytoplasm)
   Genes: g.28899.CDS.603
   MetaNetX MNXR27712

19. 11-methyl-dodecanoyl-ACPmalonyl-[acyl-carrier-protein] C-acyltransferase (decarboxylating), EC 2.3.1.41
   11-methyl-dodecanoyl-ACP + H+ + Malonyl-[acyl-carrier protein] → 13-methyl-3-oxo-tetra-decanoyl-ACP + acyl carrier protein + CO2  (cytoplasm)
   Genes: g.28899.CDS.1277 and g.28899.CDS.432
   MetaNetX MNXR47565

20. 13-methyl-3-oxo-tetra-decanoyl-ACPNADP+ oxidoreductase, EC 1.1.1.100
   13-methyl-3-oxo-tetra-decanoyl-ACP + H+ + NADPH ⇌ 13-methyl-3-hydroxy-tetra-decanoyl-ACP + NADP+  (cytoplasm)
   Genes: g.28899.CDS.2089
   MetaNetX MNXR27675

21. 13-methyl-3-hydroxy-tetra-decanoyl-ACP hydro-lyase, EC 4.2.1.59
   13-methyl-3-hydroxy-tetra-decanoyl-ACP → 13-methyl-trans-tetra-dec-2-enoyl-ACP + H2O  (cytoplasm)
   MetaNetX MNXR27676

22. 13-methyl-trans-tetra-dec-2-enoyl-ACPNAD+ oxidoreductase (A-specific), EC 1.3.1.9
   13-methyl-trans-tetra-dec-2-enoyl-ACP + H+ + NADH → 13-methyl-tetra-decanoyl-ACP + NAD+  (cytoplasm)
   Genes: g.28899.CDS.603
   MetaNetX MNXR27717

23. 13-methyl-tetra-decanoyl-ACPmalonyl-[acyl-carrier-protein] C-acyltransferase (decarboxylating), EC 2.3.1.41
   13-methyl-tetra-decanoyl-ACP + H+ + Malonyl-[acyl-carrier protein] → 15-methyl-3-oxo-hexa-decanoyl-ACP + acyl carrier protein + CO2  (cytoplasm)
   Genes: g.28899.CDS.1277 and g.28899.CDS.432
   MetaNetX MNXR47566

24. 15-methyl-3-oxo-hexa-decanoyl-ACPNADP+ oxidoreductase, EC 1.1.1.100
   15-methyl-3-oxo-hexa-decanoyl-ACP + H+ + NADPH ⇌ 15-methyl-3-hydroxy-hexa-decanoyl-ACP + NADP+  (cytoplasm)
   Genes: g.28899.CDS.2089
   MetaNetX MNXR27679

25. 15-methyl-3-hydroxy-hexa-decanoyl-ACP hydro-lyase, EC 4.2.1.59
   15-methyl-3-hydroxy-hexa-decanoyl-ACP → 15-methyl-trans-hexa-dec-2-enoyl-ACP + H2O  (cytoplasm)
   MetaNetX MNXR27680

26. 15-methyl-trans-hexa-dec-2-enoyl-ACPNAD+ oxidoreductase (A-specific), EC 1.3.1.9
   15-methyl-trans-hexa-dec-2-enoyl-ACP + H+ + NADH → 15-methyl-hexa-decanoyl-ACP + NAD+  (cytoplasm)
   Genes: g.28899.CDS.603
   MetaNetX MNXR27718

27. 12-methyl-tridecanoyl-ACPmalonyl-[acyl-carrier-protein] C-acyltransferase (decarboxylating), EC 2.3.1.41
   12-methyl-tridecanoyl-ACP + H+ + Malonyl-[acyl-carrier protein] → 14-methyl-3-oxo-pentadecanoyl-ACP + acyl carrier protein + CO2  (cytoplasm)
   Genes: g.28899.CDS.432 and g.28899.CDS.1277
   MetaNetX MNXR47573

28. 14-methyl-3-oxo-pentadecanoyl-ACPNADP+ oxidoreductase, EC 1.1.1.100
   14-methyl-3-oxo-pentadecanoyl-ACP + H+ + NADPH ⇌ 14-methyl-3-hydroxy-pentadecanoyl-ACP + NADP+  (cytoplasm)
   Genes: g.28899.CDS.2089
   MetaNetX MNXR27704

29. 3-oxoacyl-[acyl-carrier-protein] synthase (n-C16:0), EC 2.3.1.41
   H+ + Malonyl-[acyl-carrier protein] + Myristoyl-ACP (n-C14:0ACP) → 3-Oxohexadecanoyl-[acyl-carrier protein] + acyl carrier protein + CO2  (cytoplasm)
   Genes: g.28899.CDS.1277 and g.28899.CDS.432
   MetaNetX MNXR81383

30. 3-oxoacyl-[acyl-carrier-protein] reductase (n-C16:0), EC 1.1.1.100
   3-Oxohexadecanoyl-[acyl-carrier protein] + H+ + NADPH ⇌ R-3-hydroxypalmitoyl-[acyl-carrier protein] + NADP+  (cytoplasm)
   Genes: g.28899.CDS.2089
   MetaNetX MNXR68186

31. 3-oxoacyl-[acyl-carrier-protein] synthase (n-C18:0), EC 2.3.1.41
   H+ + Malonyl-[acyl-carrier protein] + Palmitoyl-ACP (n-C16:0ACP) → 3-Oxooctadecanoyl-[acyl-carrier protein] + acyl carrier protein + CO2  (cytoplasm)
   Genes: g.28899.CDS.432 and g.28899.CDS.1277
   MetaNetX MNXR79893

32. 3-oxoacyl-[acyl-carrier-protein] reductase (n-C18:0), EC 1.1.1.100
   3-Oxooctadecanoyl-[acyl-carrier protein] + H+ + NADPH ⇌ (R)-3-Hydroxyoctadecanoyl-[acyl-carrier protein] + NADP+  (cytoplasm)
   Genes: g.28899.CDS.2089
   MetaNetX MNXR27735

33. 2-methylpropionyl-ACPmalonyl-[acyl-carrier-protein] C-acyltransferase (decarboxylating), EC 2.3.1.41
   2-methylpropionyl-ACP,isobutyryl-ACP + H+ + Malonyl-[acyl-carrier protein] → 4-methyl-3-oxo-pentanoyl-ACP + acyl carrier protein + CO2  (cytoplasm)
   Genes: g.28899.CDS.432 and g.28899.CDS.1277
   MetaNetX MNXR47568

34. 4-methyl-3-oxo-pentanoyl-ACPNADP+ oxidoreductase, EC 1.1.1.100
   4-methyl-3-oxo-pentanoyl-ACP + H+ + NADPH ⇌ 4-methyl-3-hydroxy-pentanoyl-ACP + NADP+  (cytoplasm)
   Genes: g.28899.CDS.2089
   MetaNetX MNXR27684

35. 3-methylbutanoyl-ACPmalonyl-[acyl-carrier-protein] C-acyltransferase (decarboxylating), EC 2.3.1.41
   3-methylbutanoyl-ACP,isovaleryl-ACP + H+ + Malonyl-[acyl-carrier protein] → 5-methyl-3-oxo-hexanoyl-ACP + acyl carrier protein + CO2  (cytoplasm)
   Genes: g.28899.CDS.1277 and g.28899.CDS.432
   MetaNetX MNXR47561

36. 5-methyl-3-oxo-hexanoyl-ACPNADP+ oxidoreductase, EC 1.1.1.100
   5-methyl-3-oxo-hexanoyl-ACP + H+ + NADPH ⇌ 5-methyl-3-hydroxy-hexanoyl-ACP + NADP+  (cytoplasm)
   Genes: g.28899.CDS.2089
   MetaNetX MNXR27659

37. 5-methyl-3-hydroxy-hexanoyl-ACP hydro-lyase, EC 4.2.1.59
   5-methyl-3-hydroxy-hexanoyl-ACP → 5-methyl-trans-hex-2-enoyl-ACP + H2O  (cytoplasm)
   MetaNetX MNXR27660

38. 5-methyl-trans-hex-2-enoyl-ACPNAD+ oxidoreductase (A-specific), EC 1.3.1.9
   5-methyl-trans-hex-2-enoyl-ACP + H+ + NADH → 5-methyl-hexanoyl-ACP + NAD+  (cytoplasm)
   Genes: g.28899.CDS.603
   MetaNetX MNXR27713

39. 5-methyl-hexanoyl-ACPmalonyl-[acyl-carrier-protein] C-acyltransferase (decarboxylating), EC 2.3.1.41
   5-methyl-hexanoyl-ACP + H+ + Malonyl-[acyl-carrier protein] → 7-methyl-3-oxo-octanoyl-ACP + acyl carrier protein + CO2  (cytoplasm)
   Genes: g.28899.CDS.432 and g.28899.CDS.1277
   MetaNetX MNXR47562

40. 7-methyl-3-oxo-octanoyl-ACPNADP+ oxidoreductase, EC 1.1.1.100
   7-methyl-3-oxo-octanoyl-ACP + H+ + NADPH ⇌ 7-methyl-3-hydroxy-octanoyl-ACP + NADP+  (cytoplasm)
   Genes: g.28899.CDS.2089
   MetaNetX MNXR27663

41. 7-methyl-3-hydroxy-octanoyl-ACP hydro-lyase, EC 4.2.1.59
   7-methyl-3-hydroxy-octanoyl-ACP → 7-methyl-trans-oct-2-enoyl-ACP + H2O  (cytoplasm)
   MetaNetX MNXR27664

42. 7-methyl-trans-oct-2-enoyl-ACPNAD+ oxidoreductase (A-specific), EC 1.3.1.9
   7-methyl-trans-oct-2-enoyl-ACP + H+ + NADH → 7-methyl-octanoyl-ACP + NAD+  (cytoplasm)
   Genes: g.28899.CDS.603
   MetaNetX MNXR27714

43. 7-methyl-octanoyl-ACPmalonyl-[acyl-carrier-protein] C-acyltransferase (decarboxylating), EC 2.3.1.41
   7-methyl-octanoyl-ACP + H+ + Malonyl-[acyl-carrier protein] → 9-methyl-3-oxo-decanoyl-ACP + acyl carrier protein + CO2  (cytoplasm)
   Genes: g.28899.CDS.1277 and g.28899.CDS.432
   MetaNetX MNXR47563

44. 9-methyl-3-oxo-decanoyl-ACPNADP+ oxidoreductase, EC 1.1.1.100
   9-methyl-3-oxo-decanoyl-ACP + H+ + NADPH ⇌ 9-methyl-3-hydroxy-decanoyl-ACP + NADP+  (cytoplasm)
   Genes: g.28899.CDS.2089
   MetaNetX MNXR27667

45. 9-methyl-3-hydroxy-decanoyl-ACP hydro-lyase, EC 4.2.1.59
   9-methyl-3-hydroxy-decanoyl-ACP → 9-methyl-trans-dec-2-enoyl-ACP + H2O  (cytoplasm)
   MetaNetX MNXR27668

46. 9-methyl-trans-dec-2-enoyl-ACPNAD+ oxidoreductase (A-specific), EC 1.3.1.9
   9-methyl-trans-dec-2-enoyl-ACP + H+ + NADH → 9-methyl-decanoyl-ACP + NAD+  (cytoplasm)
   Genes: g.28899.CDS.603
   MetaNetX MNXR27715

47. 9-methyl-decanoyl-ACPmalonyl-[acyl-carrier-protein] C-acyltransferase (decarboxylating), EC 2.3.1.41
   9-methyl-decanoyl-ACP + H+ + Malonyl-[acyl-carrier protein] → 11-methyl-3-oxo-dodecanoyl-ACP + acyl carrier protein + CO2  (cytoplasm)
   Genes: g.28899.CDS.432 and g.28899.CDS.1277
   MetaNetX MNXR47564

48. 11-methyl-3-oxo-dodecanoyl-ACPNADP+ oxidoreductase, EC 1.1.1.100
   11-methyl-3-oxo-dodecanoyl-ACP + H+ + NADPH ⇌ 11-methyl-3-hydroxy-dodecanoyl-ACP + NADP+  (cytoplasm)
   Genes: g.28899.CDS.2089
   MetaNetX MNXR27671

49. 11-methyl-3-hydroxy-dodecanoyl-ACP hydro-lyase, EC 4.2.1.59
   11-methyl-3-hydroxy-dodecanoyl-ACP → 11-methyl-trans-dodec-2-enoyl-ACP + H2O  (cytoplasm)
   MetaNetX MNXR27672

50. 11-methyl-trans-dodec-2-enoyl-ACPNAD+ oxidoreductase (A-specific), EC 1.3.1.9
   11-methyl-trans-dodec-2-enoyl-ACP + H+ + NADH → 11-methyl-dodecanoyl-ACP + NAD+  (cytoplasm)
   Genes: g.28899.CDS.603
   MetaNetX MNXR27716

51. 4-methyl-3-oxo-hexanoyl-ACPmalonyl-[acyl-carrier-protein] C-acyltransferase (decarboxylating), EC 2.3.1.41
   2-methylbutanoyl-ACP,2-methylbutyryl-ACP + H+ + Malonyl-[acyl-carrier protein] → 4-methyl-3-oxo-hexanoyl-ACP + acyl carrier protein + CO2  (cytoplasm)
   Genes: g.28899.CDS.432 and g.28899.CDS.1277
   MetaNetX MNXR47554

52. 4-methyl-3-oxo-hexanoyl-ACPNADP+ oxidoreductase, EC 1.1.1.100
   4-methyl-3-oxo-hexanoyl-ACP + H+ + NADPH ⇌ 4-methyl-3-hydroxy-hexanoyl-ACP + NADP+  (cytoplasm)
   Genes: g.28899.CDS.2089
   MetaNetX MNXR27634

53. 4-methyl-3-hydroxy-hexanoyl-ACP hydro-lyase, EC 4.2.1.59
   4-methyl-3-hydroxy-hexanoyl-ACP → 4-methyl-trans-hex-2-enoyl-ACP + H2O  (cytoplasm)
   MetaNetX MNXR27635

54. 4-methyl-trans-hex-2-enoyl-ACPNAD+ oxidoreductase (A-specific), EC 1.3.1.9
   4-methyl-trans-hex-2-enoyl-ACP + H+ + NADH → 4-methyl-hexanoyl-ACP + NAD+  (cytoplasm)
   Genes: g.28899.CDS.603
   MetaNetX MNXR27707

55. 4-methyl-hexanoyl-ACPmalonyl-[acyl-carrier-protein] C-acyltransferase (decarboxylating), EC 2.3.1.41
   4-methyl-hexanoyl-ACP + H+ + Malonyl-[acyl-carrier protein] → 6-methyl-3-oxo-octanoyl-ACP + acyl carrier protein + CO2  (cytoplasm)
   Genes: g.28899.CDS.432 and g.28899.CDS.1277
   MetaNetX MNXR47555

56. 6-methyl-3-oxo-octanoyl-ACPNADP+ oxidoreductase, EC 1.1.1.100
   6-methyl-3-oxo-octanoyl-ACP + H+ + NADPH ⇌ 6-methyl-3-hydroxy-octanoyl-ACP + NADP+  (cytoplasm)
   Genes: g.28899.CDS.2089
   MetaNetX MNXR27638

57. 6-methyl-3-hydroxy-octanoyl-ACP hydro-lyase, EC 4.2.1.59
   6-methyl-3-hydroxy-octanoyl-ACP → 6-methyl-trans-oct-2-enoyl-ACP + H2O  (cytoplasm)
   MetaNetX MNXR27639

58. 6-methyl-trans-oct-2-enoyl-ACPNAD+ oxidoreductase (A-specific), EC 1.3.1.9
   6-methyl-trans-oct-2-enoyl-ACP + H+ + NADH → 6-methyl-octanoyl-ACP + NAD+  (cytoplasm)
   Genes: g.28899.CDS.603
   MetaNetX MNXR27708

59. 6-methyl-octanoyl-ACPmalonyl-[acyl-carrier-protein] C-acyltransferase (decarboxylating), EC 2.3.1.41
   6-methyl-octanoyl-ACP + H+ + Malonyl-[acyl-carrier protein] → 8-methyl-3-oxo-decanoyl-ACP + acyl carrier protein + CO2  (cytoplasm)
   Genes: g.28899.CDS.1277 and g.28899.CDS.432
   MetaNetX MNXR47556

60. 8-methyl-3-oxo-decanoyl-ACPNADP+ oxidoreductase, EC 1.1.1.100
   8-methyl-3-oxo-decanoyl-ACP + H+ + NADPH ⇌ 8-methyl-3-hydroxy-decanoyl-ACP + NADP+  (cytoplasm)
   Genes: g.28899.CDS.2089
   MetaNetX MNXR27642

61. 8-methyl-3-hydroxy-decanoyl-ACP hydro-lyase, EC 4.2.1.59
   8-methyl-3-hydroxy-decanoyl-ACP → 8-methyl-trans-dec-2-enoyl-ACP + H2O  (cytoplasm)
   MetaNetX MNXR27643

62. 8-methyl-trans-dec-2-enoyl-ACPNAD+ oxidoreductase (A-specific), EC 1.3.1.9
   8-methyl-trans-dec-2-enoyl-ACP + H+ + NADH → 8-methyl-decanoyl-ACP + NAD+  (cytoplasm)
   Genes: g.28899.CDS.603
   MetaNetX MNXR27709

63. 8-methyl-decanoyl-ACPmalonyl-[acyl-carrier-protein] C-acyltransferase (decarboxylating), EC 2.3.1.41
   8-methyl-decanoyl-ACP + H+ + Malonyl-[acyl-carrier protein] → 10-methyl-3-oxo-dodecanoyl-ACP + acyl carrier protein + CO2  (cytoplasm)
   Genes: g.28899.CDS.432 and g.28899.CDS.1277
   MetaNetX MNXR47557

64. 10-methyl-3-oxo-dodecanoyl-ACPNADP+ oxidoreductase, EC 1.1.1.100
   10-methyl-3-oxo-dodecanoyl-ACP + H+ + NADPH ⇌ 10-methyl-3-hydroxy-dodecanoyl-ACP + NADP+  (cytoplasm)
   Genes: g.28899.CDS.2089
   MetaNetX MNXR27646

65. 10-methyl-3-hydroxy-dodecanoyl-ACP hydro-lyase, EC 4.2.1.59
   10-methyl-3-hydroxy-dodecanoyl-ACP → 10-methyl-trans-dodec-2-enoyl-ACP + H2O  (cytoplasm)
   MetaNetX MNXR27647

66. 10-methyl-trans-dodec-2-enoyl-ACPNAD+ oxidoreductase (A-specific), EC 1.3.1.9
   10-methyl-trans-dodec-2-enoyl-ACP + H+ + NADH → 10-methyl-dodecanoyl-ACP + NAD+  (cytoplasm)
   Genes: g.28899.CDS.603
   MetaNetX MNXR27710

67. 4-methyl-pentanoyl-ACPmalonyl-[acyl-carrier-protein] C-acyltransferase (decarboxylating), EC 2.3.1.41
   4-methyl-pentanoyl-ACP + H+ + Malonyl-[acyl-carrier protein] → 6-methyl-3-oxo-heptanoyl-ACP + acyl carrier protein + CO2  (cytoplasm)
   Genes: g.28899.CDS.432 and g.28899.CDS.1277
   MetaNetX MNXR47569

68. 6-methyl-3-oxo-heptanoyl-ACPNADP+ oxidoreductase, EC 1.1.1.100
   6-methyl-3-oxo-heptanoyl-ACP + H+ + NADPH ⇌ 6-methyl-3-hydroxy-heptanoyl-ACP + NADP+  (cytoplasm)
   Genes: g.28899.CDS.2089
   MetaNetX MNXR27688

69. 3-oxoacyl-[acyl-carrier-protein] synthase (n-C6:0), EC 2.3.1.41
   Butyryl-ACP (n-C4:0ACP) + H+ + Malonyl-[acyl-carrier protein] → 3-Oxohexanoyl-[acyl-carrier protein] + acyl carrier protein + CO2  (cytoplasm)
   Genes: g.28899.CDS.432 and g.28899.CDS.1277
   MetaNetX MNXR81385

70. 3-oxoacyl-[acyl-carrier-protein] reductase (n-C6:0), EC 1.1.1.100
   3-Oxohexanoyl-[acyl-carrier protein] + H+ + NADPH ⇌ (R)-3-Hydroxyhexanoyl-[acyl-carrier protein] + NADP+  (cytoplasm)
   Genes: g.28899.CDS.2089
   MetaNetX MNXR68190

71. 6-methyl-heptanoyl-ACPmalonyl-[acyl-carrier-protein] C-acyltransferase (decarboxylating), EC 2.3.1.41
   6-methyl-heptanoyl-ACP + H+ + Malonyl-[acyl-carrier protein] → 8-methyl-3-oxo-nonanoyl-ACP + acyl carrier protein + CO2  (cytoplasm)
   Genes: g.28899.CDS.1277 and g.28899.CDS.432
   MetaNetX MNXR47570

72. 8-methyl-3-oxo-nonanoyl-ACPNADP+ oxidoreductase, EC 1.1.1.100
   8-methyl-3-oxo-nonanoyl-ACP + H+ + NADPH ⇌ 8-methyl-3-hydroxy-nonanoyl-ACP + NADP+  (cytoplasm)
   Genes: g.28899.CDS.2089
   MetaNetX MNXR27692

73. 3-oxoacyl-[acyl-carrier-protein] synthase (n-C8:0), EC 2.3.1.41
   H+ + Hexanoyl-ACP (n-C6:0ACP) + Malonyl-[acyl-carrier protein] → 3-Oxooctanoyl-[acyl-carrier protein] + acyl carrier protein + CO2  (cytoplasm)
   Genes: g.28899.CDS.1277 and g.28899.CDS.432
   MetaNetX MNXR81386

74. 3-oxoacyl-[acyl-carrier-protein] reductase (n-C8:0), EC 1.1.1.100
   3-Oxooctanoyl-[acyl-carrier protein] + H+ + NADPH ⇌ (R)-3-Hydroxyoctanoyl-[acyl-carrier protein] + NADP+  (cytoplasm)
   Genes: g.28899.CDS.2089
   MetaNetX MNXR68191

75. 8-methyl-nonanoyl-ACPmalonyl-[acyl-carrier-protein] C-acyltransferase (decarboxylating), EC 2.3.1.41
   8-methyl-nonanoyl-ACP + H+ + Malonyl-[acyl-carrier protein] → 10-methyl-3-oxo-undecanoyl-ACP + acyl carrier protein + CO2  (cytoplasm)
   Genes: g.28899.CDS.432 and g.28899.CDS.1277
   MetaNetX MNXR47571

76. 10-methyl-3-oxo-undecanoyl-ACPNADP+ oxidoreductase, EC 1.1.1.100
   10-methyl-3-oxo-undecanoyl-ACP + H+ + NADPH ⇌ 10-methyl-3-hydroxy-undecanoyl-ACP + NADP+  (cytoplasm)
   Genes: g.28899.CDS.2089
   MetaNetX MNXR27696

77. beta-ketoacyl-ACP synthase, EC 2.3.1.41
   Acetyl-ACP + H+ + Malonyl-[acyl-carrier protein] → acyl carrier protein + Acetoacetyl-ACP + CO2  (cytoplasm)
   Genes: g.28899.CDS.1277 and g.28899.CDS.432
   MetaNetX MNXR83172

78. 3-oxoacyl-[acyl-carrier-protein] reductase (n-C4:0), EC 1.1.1.100
   Acetoacetyl-ACP + H+ + NADPH ⇌ (3R)-3-Hydroxyacyl-[acyl-carrier protein] + NADP+  (cytoplasm)
   Genes: g.28899.CDS.2089
   MetaNetX MNXR74285

79. 10-methyl-trans-undec-2-enoyl-ACPNAD+ oxidoreductase (A-specific), EC 1.3.1.9
   10-methyl-trans-undec-2-enoyl-ACP + H+ + NADH → 10-methyl-undecanoyl-ACP + NAD+  (cytoplasm)
   Genes: g.28899.CDS.603
   MetaNetX MNXR27722

80. enoyl-[acyl-carrier-protein] reductase (NADH) (n-C12:0), EC 1.3.1.9
   H+ + NADH + trans-Dodec-2-enoyl-[acyl-carrier protein] → Dodecanoyl-ACP (n-C12:0ACP) + NAD+  (cytoplasm)
   Genes: g.28899.CDS.603
   MetaNetX MNXR68770

81. 12-methyl-trans-tridec-2-enoyl-ACPNAD+ oxidoreductase (A-specific), EC 1.3.1.9
   12-methyl-trans-tridec-2-enoyl-ACP + H+ + NADH → 12-methyl-tridecanoyl-ACP + NAD+  (cytoplasm)
   Genes: g.28899.CDS.603
   MetaNetX MNXR27723

82. enoyl-[acyl-carrier-protein] reductase (NADH) (n-C14:0), EC 1.3.1.9
   H+ + NADH + trans-Tetradec-2-enoyl-[acyl-carrier protein] → Myristoyl-ACP (n-C14:0ACP) + NAD+  (cytoplasm)
   Genes: g.28899.CDS.603
   MetaNetX MNXR68773

83. 14-methyl-trans-pentadec-2-enoyl-ACPNAD+ oxidoreductase (A-specific), EC 1.3.1.9
   14-methyl-trans-pentadec-2-enoyl-ACP + H+ + NADH → 14-methyl-pentadecanoyl-ACP + NAD+  (cytoplasm)
   Genes: g.28899.CDS.603
   MetaNetX MNXR27724

84. enoyl-[acyl-carrier-protein] reductase (NADH) (n-C16:0), EC 1.3.1.9
   H+ + NADH + trans-Hexadec-2-enoyl-[acyl-carrier protein] → NAD+ + Palmitoyl-ACP (n-C16:0ACP)  (cytoplasm)
   Genes: g.28899.CDS.603
   MetaNetX MNXR74372

85. enoyl-[acyl-carrier-protein] reductase (NADH) (n-C18:0), EC 1.3.1.9
   H+ + NADH + trans-octadec-2-enoyl-[acyl-carrier protein] → NAD+ + Octadecanoyl-ACP (n-C18:0ACP)  (cytoplasm)
   Genes: g.28899.CDS.603
   MetaNetX MNXR27738

86. enoyl-[acyl-carrier-protein] reductase (NADH) (n-C4:0), EC 1.3.1.9
   But-2-enoyl-[acyl-carrier protein] + H+ + NADH → Butyryl-ACP (n-C4:0ACP) + NAD+  (cytoplasm)
   Genes: g.28899.CDS.603

87. 4-methyl-trans-pent-2-enoyl-ACPNAD+ oxidoreductase (A-specific), EC 1.3.1.9
   4-methyl-trans-pent-2-enoyl-ACP + H+ + NADH → 4-methyl-pentanoyl-ACP + NAD+  (cytoplasm)
   Genes: g.28899.CDS.603
   MetaNetX MNXR27719

88. enoyl-[acyl-carrier-protein] reductase (NADH) (n-C6:0), EC 1.3.1.9
   H+ + NADH + trans-Hex-2-enoyl-[acyl-carrier protein] → Hexanoyl-ACP (n-C6:0ACP) + NAD+  (cytoplasm)
   Genes: g.28899.CDS.603
   MetaNetX MNXR68780

89. 6-methyl-trans-hept-2-enoyl-ACPNAD+ oxidoreductase (A-specific), EC 1.3.1.9
   6-methyl-trans-hept-2-enoyl-ACP + H+ + NADH → 6-methyl-heptanoyl-ACP + NAD+  (cytoplasm)
   Genes: g.28899.CDS.603
   MetaNetX MNXR27720

90. enoyl-[acyl-carrier-protein] reductase (NADH) (n-C8:0), EC 1.3.1.9
   H+ + NADH + trans-Oct-2-enoyl-[acyl-carrier protein] → NAD+ + Octanoyl-ACP (n-C8:0ACP)  (cytoplasm)
   Genes: g.28899.CDS.603
   MetaNetX MNXR68782

91. 8-methyl-trans-non-2-enoyl-ACPNAD+ oxidoreductase (A-specific), EC 1.3.1.9
   8-methyl-trans-non-2-enoyl-ACP + H+ + NADH → 8-methyl-nonanoyl-ACP + NAD+  (cytoplasm)
   Genes: g.28899.CDS.603
   MetaNetX MNXR27721

92. fatty-acid--CoA ligase (tetradecanoate)
   ATP + CoA + tetradecanoate (n-C14:0) ⇌ AMP + Diphosphate + Tetradecanoyl-CoA (n-C14:0CoA)  (cytoplasm)
   Genes: g.28899.CDS.1438 or g.28899.CDS.1067 or g.28899.CDS.834
   MetaNetX MNXR99145

93. C160 Fatty Acid Activation, EC 6.2.1.3
   ATP + CoA + Hexadecanoate (n-C16:0) → AMP + Palmitoyl-CoA (n-C16:0CoA) + Diphosphate  (cytoplasm)
   Genes: g.28899.CDS.834 or g.28899.CDS.1067 or g.28899.CDS.1438

94. Fatty-Acid- Coenzyme A Ligase (Hexadecenoate)
   ATP + CoA + Hexadecenoate (n-C16:1) ⇌ AMP + Hexadecenoyl-CoA (n-C16:1CoA) + Diphosphate  (cytoplasm)
   Genes: g.28899.CDS.834 or g.28899.CDS.1067 or g.28899.CDS.1438
   MetaNetX MNXR99156

95. C180 Fatty Acid Activation, EC 6.2.1.3
   ATP + CoA + octadecanoate (n-C18:0) → AMP + Diphosphate + Stearoyl-CoA (n-C18:0CoA)  (cytoplasm)
   Genes: g.28899.CDS.1438 or g.28899.CDS.1067 or g.28899.CDS.834

96. C181 Fatty Acid Activation, EC 6.2.1.3
   ATP + CoA + octadecenoate (n-C18:1) → AMP + Octadecenoyl-CoA (n-C18:1CoA) + Diphosphate  (cytoplasm)
   Genes: g.28899.CDS.834 or g.28899.CDS.1067 or g.28899.CDS.1438

97. fatty-acid--CoA ligase (ANTEISO15), EC 6.2.1.3
   ATP + CoA + Fatty acid (Anteiso-C15:0) ⇌ fa4coa,Anteiso-C15:0 CoA Anteisopentadecanoyl-CoA + AMP + Diphosphate  (cytoplasm)
   Genes: g.28899.CDS.834 or g.28899.CDS.1067 or g.28899.CDS.1438
   MetaNetX MNXR27602

98. fatty-acid--CoA ligase (ANTEISO17), EC 6.2.1.3
   ATP + CoA + Fatty acid (Anteiso-C17:0) ⇌ fa12coa,Anteiso-C17:0 CoA Anteisoheptadecanoyl-CoA + AMP + Diphosphate  (cytoplasm)
   Genes: g.28899.CDS.1067 or g.28899.CDS.834 or g.28899.CDS.1438
   MetaNetX MNXR27605

99. fatty-acid--CoA ligase (ISO14), EC 6.2.1.3
   ATP + CoA + Fatty acid (Iso-C14:0) ⇌ AMP + fa1coa,Iso-C14:0 CoA Isotetradecanoyl-CoA + Diphosphate  (cytoplasm)
   Genes: g.28899.CDS.1067 or g.28899.CDS.834 or g.28899.CDS.1438
   MetaNetX MNXR27601

100. fatty-acid--CoA ligase (ISO15), EC 6.2.1.3
   ATP + CoA + Fatty acid (Iso-C15:0) ⇌ AMP + fa3coa,Iso-C15:0 CoA Isopentadecanoyl-CoA + Diphosphate  (cytoplasm)
   Genes: g.28899.CDS.1438 or g.28899.CDS.1067 or g.28899.CDS.834
   MetaNetX MNXR27603

101. fatty-acid--CoA ligase (ISO16), EC 6.2.1.3
   ATP + CoA + Fatty acid (iso-C16:0) ⇌ AMP + fa6coa,Iso-C16:0 CoA Isohexadecanoyl-CoA + Diphosphate  (cytoplasm)
   Genes: g.28899.CDS.1438 or g.28899.CDS.1067 or g.28899.CDS.834
   MetaNetX MNXR27604

102. fatty-acid--CoA ligase (ISO17), EC 6.2.1.3
   ATP + CoA + Fatty acid (Iso-C17:0) ⇌ AMP + fa11coa, Iso-C17:0 CoA Isoheptadecanoyl-CoA + Diphosphate  (cytoplasm)
   Genes: g.28899.CDS.1067 or g.28899.CDS.834 or g.28899.CDS.1438
   MetaNetX MNXR27606